AGORA2 Escherichia coli MP021017 1: Starch and sucrose metabolism
Organism: Escherichia coli MP021017 1
27 reactions and 31 genes.

1. 1,4-beta-D-Glucan glucohydrolase, EC 3.2.1.21
   cellobiose + H2O → 2 D-glucose  (cytosol)
   Genes: WP_001410513.1

2. beta-glucosidase (methyl-alpha-D-glucoside), EC 3.2.1.21
   H2O + alpha-Methyl-D-glucoside ⇌ D-glucose + methanol  (cytosol)
   Genes: WP_001410513.1

3. beta-glucosidase, EC 3.2.1.21
   H2O + beta-Methylglucoside ⇌ D-glucose + methanol  (cytosol)
   Genes: WP_001410513.1

4. Maltose phosphorylase, EC 2.4.1.8
   Maltose + phosphate ⇌ beta D-Glucose 1-phosphate + D-glucose  (cytosol)
   Genes: ECMP0210171_RS07785 and ECMP0210171_RS07785

5. alpha,alpha-Trehalose:orthophosphate beta-D-glucosyltransferase, EC 2.4.1.64
   phosphate + Trehalose ⇌ beta D-Glucose 1-phosphate + D-glucose  (cytosol)
   Genes: ECMP0210171_RS07785 and ECMP0210171_RS07785

6. Sucrose:sucrose 1F-beta-D-fructosyltransferase
   2 Sucrose ⇌ 1F-beta-D-Fructosylsucrose + D-glucose  (cytosol)
   Genes: WP_001295348.1 or ECMP0210171_RS05540

7. beta-glucoside kinase, cellobiose kinase
   ATP + cellobiose → 6-Phospho-beta-D-glucosyl-(1,4)-D-glucose + ADP + H+  (cytosol)
   Genes: ECMP0210171_RS06785 or WP_001409060.1

8. beta-fructofuranosidase, EC 3.2.1.26
   H2O + Sucrose 6-phosphate → D-Fructose + D-Glucose 6-phosphate  (cytosol)
   Genes: ECMP0210171_RS16195

9. alpha,alpha-trehalose-phosphate synthase (UDP-forming), EC 2.4.1.15
   D-Glucose 6-phosphate + UDPglucose → H+ + alpha,alpha-Trehalose 6-phosphate + UDP  (cytosol)
   Genes: ECMP0210171_RS11775

10. trehalose-6-phosphate hydrolase, EC 3.2.1.93
   H2O + alpha,alpha-Trehalose 6-phosphate → D-Glucose 6-phosphate + D-glucose  (cytosol)
   Genes: ECMP0210171_RS25150

11. trehalose-phosphatase, EC 3.1.3.12
   H2O + alpha,alpha-Trehalose 6-phosphate → phosphate + Trehalose  (cytosol)
   Genes: ECMP0210171_RS11780

12. maltose trehalose isomerase, EC 5.4.99.16
   Trehalose ⇌ Maltose  (cytosol)
   Genes: WP_001687903.1 or ECMP0210171_RS17840

13. Amylomaltase (maltotriose), EC 2.4.1.25
   Maltose + maltotriose → D-glucose + Maltotetraose  (cytosol)
   Genes: ECMP0210171_RS20435

14. Amylomaltase (maltotetraose), EC 2.4.1.25
   Maltose + Maltotetraose → D-glucose + maltopentaose  (cytosol)
   Genes: ECMP0210171_RS20435

15. Amylomaltase (maltopentaose), EC 2.4.1.25
   Maltose + maltopentaose → D-glucose + Maltohexaose  (cytosol)
   Genes: ECMP0210171_RS20435

16. Amylomaltase (maltohexaose), EC 2.4.1.25
   Maltose + Maltohexaose → D-glucose + maltoheptaose  (cytosol)
   Genes: ECMP0210171_RS20435

17. Maltodextrin phosphorylase (maltoheptaose), EC 2.4.1.1
   maltoheptaose + phosphate ⇌ D-Glucose 1-phosphate + Maltohexaose  (cytosol)
   Genes: WP_001411461.1 or ECMP0210171_RS20440

18. 3 phospho D glyceroyl phosphate alpha D glucose 1 phosphate 6 phosphotransferase
   3-Phospho-D-glyceroyl phosphate + D-Glucose 1-phosphate ⇌ 3-Phospho-D-glycerate + Alpha-D-Glucose 1,6-bisphosphate  (cytosol)
   Genes: ECMP0210171_RS23380

19. Maltodextrin phosphorylase (maltopentaose), EC 2.4.1.1
   maltopentaose + phosphate ⇌ D-Glucose 1-phosphate + Maltotetraose  (cytosol)
   Genes: ECMP0210171_RS20440 or WP_001411461.1

20. Maltodextrin phosphorylase (maltohexaose), EC 2.4.1.1
   Maltohexaose + phosphate ⇌ D-Glucose 1-phosphate + maltopentaose  (cytosol)
   Genes: WP_001411461.1 or ECMP0210171_RS20440

21. Alpha-Glucosidase, EC 3.2.1.20
   H2O + Maltose → 2 D-glucose  (cytosol)
   Genes: (WP_001411305.1 or WP_001544238.1) or ECMP0210171_RS02875 or ECMP0210171_RS04270

22. maltose O-acetyltransferase, EC 2.3.1.79
   Acetyl-CoA + Maltose ⇌ Acetyl-maltose + CoA  (cytosol)
   Genes: WP_000102564.1 or ECMP0210171_RS02590

23. Alpha, Alpha-Trehalase, EC 3.2.1.28
   H2O + Trehalose → 2 D-glucose  (cytosol)
   Genes: WP_000934218.1 or ECMP0210171_RS20955 or (WP_000945899.1 or ECMP0210171_RS09970)

24. glycogen synthase (ADPGlc), EC 2.4.1.21
   ADP alpha-D-glucoside(2-) → ADP + Glycogen + H+  (cytosol)
   Genes: ECMP0210171_RS20495

25. glycogen phosphorylase
   Glycogen + phosphate → D-Glucose 1-phosphate  (cytosol)
   Genes: (ECMP0210171_RS20440 or WP_001411461.1) or (ECMP0210171_RS20490 or WP_000993449.1)

26. maltose-6-phosphate hydrolase, EC 3.2.1.122
   H2O + Maltose 6-phosphate → D-Glucose 6-phosphate + D-glucose  (cytosol)
   Genes: ECMP0210171_RS22250

27. UDPglucose Pyrophosphohydrolase, EC 3.6.1.45, 3.6.1.8, 3.6.1.9
   H2O + UDPglucose → D-Glucose 1-phosphate + 2 H+ + UMP  (cytosol)
   Genes: ECMP0210171_RS02480

Genes: ECMP0210171_RS20435, WP_001410513.1, ECMP0210171_RS06785, WP_001409060.1, ECMP0210171_RS16195, ECMP0210171_RS23380, ECMP0210171_RS20440, WP_001411461.1, ECMP0210171_RS20490, WP_000993449.1, ECMP0210171_RS20495, WP_001411305.1, WP_001544238.1, ECMP0210171_RS02875, ECMP0210171_RS04270, ECMP0210171_RS22250, WP_000102564.1, ECMP0210171_RS02590, ECMP0210171_RS07785, WP_001687903.1, ECMP0210171_RS17840, WP_001295348.1, ECMP0210171_RS05540, ECMP0210171_RS25150, ECMP0210171_RS11780, ECMP0210171_RS11775, WP_000934218.1, ECMP0210171_RS20955, WP_000945899.1, ECMP0210171_RS09970, ECMP0210171_RS02480